1496.5035.PATRIC.KEGGprot.bhi (csbl/cdifficile_diet_interactions): Glutathione metabolism
Organism: an organism or community that the file does not name
8 reactions and 9 genes.
The model file names no subsystems; reactions are grouped by the subsystem or pathway that their identifiers have in BiGG, VMH, KEGG or MetaCyc, so a group may be only a fragment of its pathway.
Identifiers like cdf:CD630_15340 are KEGG genes, often of other species, which seem to stand in for this genome's matching genes.

1. (5-Glutamyl)-peptide:amino-acid 5-glutamyltransferase (rxn11997_c), EC 2.3.2.2
   R-S-Glutathione + H2O <=> R-S-Cysteinylglycine + L-Glutamate  (cytosol)
   Genes: cdf:CD630_15340 or hpaz:K756_11830

2. Glutathione Gamma-Glutamylaminopeptidase (rxn33431_c), EC 2.3.2.2, 3.4.19.13
   H2O + GSH <=> L-Glutamate + Cys-Gly  (cytosol)
   Genes: cdf:CD630_15340 or hpaz:K756_11830

3. L-cysteinylglycine dipeptidase (rxn32991_c), EC 3.4.11.1, 3.4.11.2, 3.4.11.23
   Cys-Gly + H2O <=> Glycine + L-Cysteine  (cytosol)
   Genes: cdc:CD196_1162 or cdf:CD630_07080 or fla:SY85_08705 or ise:JBKA6_1364

4. Cytosol Aminopeptidase (rxn31689_c), EC 3.4.11.1, 3.4.11.2, 3.4.11.23
   R-S-Cysteinylglycine + H2O <=> R-S-Alanine + Glycine  (cytosol)
   Genes: cdc:CD196_1162 or cdf:CD630_07080 or fla:SY85_08705 or ise:JBKA6_1364

5. Glutathione:L-Amino-Acid 5-Glutamyltransferase (rxn05952_c), EC 2.3.2.2
   L-Amino acid + GSH <=> (5-L-Glutamyl)-L-amino acid + Cys-Gly  (cytosol)
   Genes: cdf:CD630_15340 or hpaz:K756_11830

6. S-adenosylmethioninamine:cadaverine 3-aminopropyltransferase (rxn12049_c), EC 2.5.1.16
   Cadaverine + S-Adenosylmethioninamine <=> Aminopropylcadaverine + H+ + 5-Methylthioadenosine  (cytosol)
   Genes: cdf:CD630_08900

7. GLUTATHIONE PEROXIDASE 6 (rxn33349_c), EC 1.11.1.9
   H2O2 + 2 GSH => 2 H2O + Oxidized glutathione  (cytosol)
   Genes: hyh:D3Y59_01250

8. Glutathione Reductase (Nadph) (rxn32133_c), EC 1.6.4.2, 1.8.1.7
   NADPH + H+ + Oxidized glutathione <=> NADP + 2 GSH  (cytosol)
   Genes: llm:llmg_2331